Degradation of aromatic compounds - Chiloscyllium punctatum (brownbanded bambooshark)
KEGG pathway cpun01220
Organism: Chiloscyllium punctatum (brownbanded bambooshark) (Eukaryotes > Animals > other Vertebrates > Cartilaginous fishes)
Projected from a reference pathway through KEGG orthologs, so not all of it need apply to this organism.
Class: Pathway map

Reactions
* 6-Hydroxyhexanoic acid => Adipate semialdehyde. 6-Hydroxyhexanoic acid + NADP+ <=> Adipate semialdehyde + NADPH + H+ (R05231, EC 1.1.1.2). Catalysed by alcohol dehydrogenase (NADP+): akr1a1a (140478463), akr1a1b (140479947).
* 1-Hydroxymethylnaphthalene => 1-Naphthaldehyde. 1-Hydroxymethylnaphthalene + NAD+ <=> 1-Naphthaldehyde + NADH + H+ (R06917, EC 1.1.1.1). Catalysed by S-(hydroxymethyl)glutathione dehydrogenase / alcohol dehydrogenase: 140485573.
* (2-Naphthyl)methanol => 2-Naphthaldehyde. (2-Naphthyl)methanol + NAD+ <=> 2-Naphthaldehyde + NADH + H+ (R06927, EC 1.1.1.1). Catalysed by S-(hydroxymethyl)glutathione dehydrogenase / alcohol dehydrogenase: 140485573.
